One subsystem of Gut microbiome atlas model msp_0155, a genome-scale metabolic model of Parabacteroides sp. 426-9 (metagenomic species pangenome msp_0155): 4 reactions.
The model file names no subsystems; reactions are grouped by the subsystem or pathway that their identifiers have in BiGG, VMH, KEGG or MetaCyc, so a group may be only a fragment of its pathway.

- Phosphate + Acetyl-CoA + H+ <=> CoA + Acetylphosphate in the cytosol. Acetyl-CoA:orthophosphate acetyltransferase (EC 2.3.1.8), no gene assigned.
- ADP + Acetylphosphate => ATP + Acetate + H+ in the cytosol. ATP:acetate phosphotransferase (EC 2.7.2.1, 2.7.2.15), no gene assigned.
- H+ + L-Cysteate => CO2 + Taurine in the cytosol. 3-Sulfoalanine carboxy-lyase (EC 4.1.1.15, 4.1.1.29), no gene assigned.
- H+ + 3-Sulfinoalanine => CO2 + Hypotaurine in the cytosol. 3-Sulfino-L-alanine carboxy-lyase (EC 4.1.1.15, 4.1.1.29), no gene assigned.

Subsystem: Taurine and hypotaurine metabolism